Exchange/demand reaction in Acinetobacter baumannii AB1H8
Subsystem of AGORA2 Acinetobacter baumannii AB1H8, a genome-scale metabolic model of Acinetobacter baumannii AB1H8, version 2.01. It holds 156 reactions and 105 genes.

- ATP + H2O => ADP + H+ + phosphate in the cytosol. Demand for ATP, Cytosolic, no gene assigned. MetaNetX MNXR892.
- => DNA replication in the cytosol. DNA replication, encoded by B820_RS0111775 and B820_RS0106310 and B820_RS0111765 and B820_RS0101060 and unknown gene and B820_RS0101585 and unknown gene and B820_RS0107165 and B820_RS0107930 and B820_RS0116265 and unknown gene and B820_RS0116260 and unknown gene and B820_RS0117670 and B820_RS0116250 and unknown gene and (B820_RS0112250 or B820_RS0103385) and B820_RS0111710 and B820_RS0106810 and B820_RS0111705 and B820_RS0110680 and B820_RS0107550 and B820_RS0103120.
- => Protein biosynthesis in the cytosol. Protein biosynthesis, encoded by B820_RS0110340 and B820_RS0116480 and B820_RS0112665 and B820_RS0106320 and B820_RS0110310 and B820_RS0106760 and B820_RS0118345 and B820_RS0117535 and B820_RS0110350 and B820_RS0106140 and B820_RS0104500 and B820_RS0103980 and B820_RS0111685 and B820_RS0105510 and B820_RS0118740 and B820_RS0106765 and B820_RS0110245 and B820_RS0107205 and B820_RS0106575 and B820_RS0112510 and unknown gene and B820_RS0117530 and B820_RS0110315 and B820_RS0106600 and B820_RS0110230 and B820_RS0103990 and B820_RS0117795 and B820_RS0110235 and B820_RS0106580 and B820_RS0118335 and B820_RS0110275 and B820_RS0110265 and B820_RS0112730 and B820_RS0110300 and B820_RS0110290 and B820_RS0110255 and B820_RS0112660 and B820_RS0110240 and B820_RS0112645 and B820_RS0118340 and B820_RS0111295 and B820_RS0106640 and B820_RS0117230 and B820_RS0111870 and B820_RS0110305 and B820_RS0110285 and B820_RS0108830 and B820_RS0110330 and B820_RS0110270 and B820_RS0106550 and B820_RS0117525 and B820_RS0103985 and B820_RS0113925 and B820_RS0110250 and B820_RS0106605 and B820_RS0112100 and B820_RS0110325 and (B820_RS0107065 or B820_RS0102295) and B820_RS0110320 and B820_RS0116715 and B820_RS0110295 and B820_RS0110030 and B820_RS0118165 and B820_RS0100585 and B820_RS0116200 and B820_RS0110355 and B820_RS0110345 and B820_RS0118160 and B820_RS0117215 and unknown gene and B820_RS0105860 and B820_RS0110280 and B820_RS0117800 and B820_RS0110365 and B820_RS0110035 and B820_RS0116270 and B820_RS0110260.
- => RNA transcription in the cytosol. RNA transcription, encoded by B820_RS0118325 and B820_RS0110360 and unknown gene and B820_RS0102765 and B820_RS0118330 and B820_RS0108750 and B820_RS0107320 and unknown gene and B820_RS0118070 and unknown gene and B820_RS0117220 and B820_RS0116275 and B820_RS0112595.
Boundary reactions, cytosol, leaves the system: 4-Hydroxy-benzyl alcohol; 5-deoxyribose; 5-Methylthio-D-ribose; S-Adenosyl-4-methylthio-2-oxobutanoate; Sodium; Biotin; 5-Deoxyadenosine; [ThiS protein].
Boundary reactions, extracellular space, both ways: 2-Hydroxyphenylacetate; 4-Aminobutanoate; 4-hydroxyphenylacetate; 7-Aminoclonazepam; Malonate; L-cysteate(1-); Acetate; Acetoacetate; Acetaldehyde; N-acetyl-D-glucosamine; Adenine; Adenosylcobalamin; 2-Oxoglutarate; D-alanine; L-alanine; L-alanyl-L-aspartate; L-alanyl-L-glutamine; L-alanyl-L-glutamate; L-alanylglycine; L-alanyl-L-histidine; L-alanyl-L-leucine; L-alanyl-L-threonine; Allantoin; 7-Amino Nitrozepam; Arbutin; L-arginine; L-aspartate; (R)-3-hydroxybutyrate; Butyrate; butanesulfonate; calcium(2+); Cob(I)alamin; Cob(II)alamin; Cadmium; L-cysteinylglycine; Chloramphenicol; Choline; Citrate; Chloride; Carbon dioxide; Co2+; cytosine; Cu2+; Cyanate; Clonazepam; ethanesulfonate; Ethanol; Fe2+; Fe3+; Ferrichrome; D-Fructose; Fumarate; D-Galactonate; galactitol; D-Glucosamine; glycolaldehyde; D-glucose; L-glutamate; Glycine; Glycyl-L-asparagine; Glycyl-L-aspartate; glycine betaine; Gly-Cys; Glycyl-L-glutamine; Glycyl-L-glutamate; Glycylleucine; Glycyl-L-methionine; Glycylphenylalanine; Glycylproline; Glycyl-L-tyrosine; proton; Water; Hexadecanoate (n-C16:0); hexanesulfonate; Hg2+; L-histidine; Hypoxanthine; L-isoleucine; Isethionic acid; potassium; D-lactate; L-lactate; L-leucine; L-lysine; L-malate; Maltose; D-Mannose; methanol; D-Methionine; L-methionine; L-methionyl-L-alanine; L-methionine-R-sulfoxide; L-Methionine Sulfoxide; magnesium; Mn2+; D-Mannitol; 3-(n-Morpholino)Propanesulfonic Acid; Menaquinone 8; methanesulfonate; Sodium; Nicotinate; Nitrosochloramphenicol; Ammonium; Nitrite; Nitrate; Nitrazepam, Benzalin, Neozepam; O2; octadecanoate (n-C18:0); Ornithine; oxalate(2-); phenylacetate; Lead; L-phenylalanine; Protoheme; keto-phenylpyruvate; hydrogenphosphate; Pimelate; (R)-Pantothenate; Diphosphate; L-proline; Riboflavin; Salicin; D-glucitol; D-serine; L-serine; sulfate; Spermidine; Succinate; Sucrose; sulfoacetate; Taurine; Thiamin; Trehalose; L-tryptophan; thiosulfate(2-); tetradecanoate (n-C14:0); L-tyrosine; uracil; L-valine; Xanthine; Zinc.
Boundary reactions, cytosol, both ways: Produced biomass; Sulfur; Thiocarboxy-[ThiS protein].

Genes: B820_RS0111775, B820_RS0106310, B820_RS0111765, B820_RS0101060, B820_RS0101585, B820_RS0107165, B820_RS0107930, B820_RS0116265, B820_RS0116260, B820_RS0117670, B820_RS0116250, B820_RS0112250, B820_RS0103385, B820_RS0111710, B820_RS0106810, B820_RS0111705, B820_RS0110680, B820_RS0107550, B820_RS0103120, B820_RS0110340, B820_RS0116480, B820_RS0112665, B820_RS0106320, B820_RS0110310, B820_RS0106760, B820_RS0118345, B820_RS0117535, B820_RS0110350, B820_RS0106140, B820_RS0104500, B820_RS0103980, B820_RS0111685, B820_RS0105510, B820_RS0118740, B820_RS0106765, B820_RS0110245, B820_RS0107205, B820_RS0106575, B820_RS0112510, B820_RS0117530, B820_RS0110315, B820_RS0106600, B820_RS0110230, B820_RS0103990, B820_RS0117795, B820_RS0110235, B820_RS0106580, B820_RS0118335, B820_RS0110275, B820_RS0110265, B820_RS0112730, B820_RS0110300, B820_RS0110290, B820_RS0110255, B820_RS0112660, B820_RS0110240, B820_RS0112645, B820_RS0118340, B820_RS0111295, B820_RS0106640, B820_RS0117230, B820_RS0111870, B820_RS0110305, B820_RS0110285, B820_RS0108830, B820_RS0110330, B820_RS0110270, B820_RS0106550, B820_RS0117525, B820_RS0103985, B820_RS0113925, B820_RS0110250, B820_RS0106605, B820_RS0112100, B820_RS0110325, B820_RS0107065, B820_RS0102295, B820_RS0110320, B820_RS0116715, B820_RS0110295, B820_RS0110030, B820_RS0118165, B820_RS0100585, B820_RS0116200, B820_RS0110355, B820_RS0110345, B820_RS0118160, B820_RS0117215, B820_RS0105860, B820_RS0110280, B820_RS0117800, B820_RS0110365, B820_RS0110035, B820_RS0116270, B820_RS0110260, B820_RS0118325, B820_RS0110360, B820_RS0102765, B820_RS0118330, B820_RS0108750, B820_RS0107320, B820_RS0118070, B820_RS0117220, B820_RS0116275, B820_RS0112595